Lipids in Acidaminococcus intestini RyC MR95
Subsystem of EMBL GEMs Acidaminococcus intestini RyC MR95, a genome-scale metabolic model of Acidaminococcus intestini RyC MR95. It holds 6 reactions and 5 genes.
The model file names no subsystems; reactions are grouped by the subsystem or pathway that their identifiers have in BiGG, VMH, KEGG or MetaCyc, so a group may be only a fragment of its pathway.

1. Acetyl CoA C acyltransferase  decanoyl CoA (ACACT5r_1), EC 2.3.1.16
   Acetyl-CoA + Decanoyl CoA <-> 3-Oxododecanoyl-CoA + CoA  (cytosol)

2. Acetyl CoA C acyltransferase  dodecanoyl CoA (ACACT6r_1)
   Acetyl-CoA + Dodecanoyl CoA n C120CoA <-> 3-Oxotetradecanoyl-CoA + CoA  (cytosol)

3. Acyl CoA dehydrogenase  2 methylbutnoyl CoA (ACOAD20), EC 1.3.99.2
   O2 + 2 2-Methylbutanoyl-CoA -> 2 H2O + 2 Trans-2-Methylbut-2-enoyl-CoA  (cytosol)
   Genes: NQ562_RS02255

4. Acyl CoA dehydrogenase  decanoyl CoA (ACOAD4_1), EC 1.1.1, 1.3.99.3
   NAD+ + Decanoyl CoA <-> Trans-Dec-2-enoyl-CoA + H+ + NADH  (cytosol)
   Genes: NQ562_RS02325 or NQ562_RS03540

5. Acyl CoA dehydrogenase  dodecanoyl CoA (ACOAD5_1)
   NAD+ + Dodecanoyl CoA n C120CoA <-> H+ + NADH + Trans Dodec 2 enoyl CoA  (cytosol)
   Genes: NQ562_RS02325 or NQ562_RS03540

6. B-ketoacyl synthetase (n-C14:0) (KAS2), EC 2.3.1.41
   Acetyl-CoA + 17 H+ + 6 Malonyl-CoA + 12 NADPH -> 6 CO2 + 7 CoA + 5 H2O + 12 NADP+ + Tetradecanoate (n-C14:0)  (cytosol)
   Genes: fabF and NQ562_RS04005